glycolysis V (Pyrococcus) in an organism or community that the file does not name
Subsystem of Leptolyngbya_sp.O-77 (paromita98/RECONSTRUCTION-OF-GENOME-SCALE-METABOLIC-MODEL), a genome-scale metabolic model of an organism or community that the file does not name. It holds 21 reactions and 10 genes.

1. 2-phospho-D-glycerate hydro-lyase (phosphoenolpyruvate-forming) (rxn00459_c0), EC 4.2.1.11
   2-Phospho-D-glycerate <=> H2O + Phosphoenolpyruvate  (cytosol)
   Genes: NZ_AP017367_1_1406654_1407637

2. ATP:pyruvate 2-O-phosphotransferase (rxn00148_c0), EC 2.7.1.40
   H+ + ADP + Phosphoenolpyruvate => Pyruvate + ATP  (cytosol)
   Genes: NZ_AP017367_1_1684548_1682818 or NZ_AP017367_1_5405587_5404190

3. ATP:pyruvate,water phosphotransferase (rxn00147_c0), EC 2.7.9.2
   H2O + Pyruvate + ATP => Phosphate + 3 H+ + AMP + Phosphoenolpyruvate  (cytosol)
   Genes: NZ_AP017367_1_1410730_1413174 or NZ_AP017367_1_4639656_4637257

4. GTP:pyruvate 2-O-phosphotransferase (rxn00304_c0), EC 2.7.1.40
   H+ + Phosphoenolpyruvate + GDP => Pyruvate + GTP  (cytosol)
   Genes: NZ_AP017367_1_1684548_1682818 or NZ_AP017367_1_5405587_5404190

5. CTP:pyruvate 2-O-phosphotransferase (rxn00411_c0), EC 2.7.1.40
   H+ + Phosphoenolpyruvate + CDP => Pyruvate + CTP  (cytosol)
   Genes: NZ_AP017367_1_1684548_1682818 or NZ_AP017367_1_5405587_5404190

6. UTP:pyruvate 2-O-phosphotransferase (rxn00460_c0), EC 2.7.1.40
   H+ + UDP + Phosphoenolpyruvate => Pyruvate + UTP  (cytosol)
   Genes: NZ_AP017367_1_1684548_1682818 or NZ_AP017367_1_5405587_5404190

7. ITP:pyruvate 2-O-phosphotransferase (rxn00517_c0), EC 2.7.1.40
   H+ + Phosphoenolpyruvate + IDP => Pyruvate + ITP  (cytosol)
   Genes: NZ_AP017367_1_1684548_1682818 or NZ_AP017367_1_5405587_5404190

8. dATP:pyruvate 2-O-phosphotransferase (rxn00840_c0), EC 2.7.1.40
   H+ + Phosphoenolpyruvate + dADP => Pyruvate + dATP  (cytosol)
   Genes: NZ_AP017367_1_1684548_1682818 or NZ_AP017367_1_5405587_5404190

9. dGTP:pyruvate 2-O-phosphotransferase (rxn01354_c0), EC 2.7.1.40
   H+ + Phosphoenolpyruvate + dGDP => Pyruvate + dGTP  (cytosol)
   Genes: NZ_AP017367_1_1684548_1682818 or NZ_AP017367_1_5405587_5404190

10. NTP:pyruvate O2-phosphotransferase (rxn01667_c0), EC 2.7.1.40
   H+ + Phosphoenolpyruvate + NDP => Pyruvate + NTP  (cytosol)
   Genes: NZ_AP017367_1_1684548_1682818 or NZ_AP017367_1_5405587_5404190

11. D-glucose-6-phosphate aldose-ketose-isomerase (rxn00558_c0), EC 5.3.1.9
   D-glucose-6-phosphate <=> D-fructose-6-phosphate  (cytosol)
   Genes: NZ_AP017367_1_1253270_1251738

12. beta-D-Glucose 6-phosphate ketol-isomerase (rxn02380_c0), EC 5.3.1.9
   beta-D-Glucose 6-phosphate <=> D-fructose-6-phosphate  (cytosol)
   Genes: NZ_AP017367_1_1253270_1251738

13. D-fructose-1,6-bisphosphate D-glyceraldehyde-3-phosphate-lyase (glycerone-phosphate-forming) (rxn00786_c0), EC 4.1.2.13, 4.1.2.7
   D-fructose-1,6-bisphosphate <=> Glycerone-phosphate + Glyceraldehyde3-phosphate  (cytosol)
   Genes: NZ_AP017367_1_614055_612979

14. D-glyceraldehyde-3-phosphate aldose-ketose-isomerase (rxn00747_c0), EC 5.3.1.1
   Glyceraldehyde3-phosphate <=> Glycerone-phosphate  (cytosol)
   Genes: NZ_AP017367_1_3207865_3208584

15. Sedoheptulose 1,7-bisphosphate D-glyceraldehyde-3-phosphate-lyase (rxn01334_c0), EC 4.1.2.13, 4.1.2.7
   Sedoheptulose 1,7-bisphosphate <=> Glycerone-phosphate + D-Erythrose4-phosphate  (cytosol)
   Genes: NZ_AP017367_1_614055_612979

16. D-Fructose 1-phosphate D-glyceraldehyde-3-phosphate-lyase (rxn01870_c0), EC 4.1.2.13, 4.1.2.7
   D-fructose-1-phosphate <=> Glycerone-phosphate + D-Glyceraldehyde  (cytosol)
   Genes: NZ_AP017367_1_614055_612979

17. beta-D-fructose-1,6-bisphosphate D-glyceraldehyde-3-phosphate-lyase (glycerone-phosphate-forming) (rxn15116_c0), EC 4.1.2.13, 4.1.2.7
   1,6-di-O-phosphonato-beta-D-fructofuranose <=> Glycerone-phosphate + Glyceraldehyde3-phosphate  (cytosol)
   Genes: NZ_AP017367_1_614055_612979

18. 2-Phospho-D-glycerate 2,3-phosphomutase (rxn01106_c0), EC 5.4.2.12
   2-Phospho-D-glycerate <=> 3-Phosphoglycerate  (cytosol)
   Genes: NZ_AP017367_1_1991916_1990384 or NZ_AP017367_1_5404072_5403413

19. alpha-D-Glucose 6-phosphate ketol-isomerase (rxn01977_c0), EC 5.3.1.9
   D-glucose-6-phosphate <=> beta-D-Glucose 6-phosphate  (cytosol)
   Genes: NZ_AP017367_1_1253270_1251738

20. 3-Phospho-D-erythronate hydro-lyase (rxn02936_c0), EC 4.2.1.11
   3-Phospho-D-erythronate <=> H2O + Phosphoenol-4-deoxy-3-tetrulosonate  (cytosol)
   Genes: NZ_AP017367_1_1406654_1407637

21. alpha-D-Glucose 6-phosphate ketol-isomerase (rxn15364_c0), EC 5.3.1.9
   6-O-phosphonato-alpha-D-glucopyranose <=> 6-O-phosphonato-beta-D-fructofuranose  (cytosol)
   Genes: NZ_AP017367_1_1253270_1251738